Generated by homology with MetaCyc database (JunGeng/Microbiota-D3): pyrimidine deoxyribonucleotides biosynthesis from CTP
Organism: Streptococcus thermophilus JIM 8232
3 reactions and 2 genes.

1. thymidylate kinase;dTMP kinase, EC 2.7.4.12, 2.7.4.13, 2.7.4.9
   ATP + dTMP → ADP + dTDP  (system)
   Genes: tmk

2. dTDP kinase, EC 2.7.4.6
   ATP + dTDP → ADP + dTTP  (system)
   Genes: WP_011225895.1

3. dCDP kinase, EC 2.7.4.6
   ATP + dCDP → ADP + dCTP  (system)
   Genes: WP_011225895.1

Genes: tmk, WP_011225895.1